The Consensus Genome-Scale Metabolic Model of Yeast (hongzhonglu/digital_cell_course): Arginine and proline metabolism
Organism: Saccharomyces cerevisiae S288C
22 reactions and 12 genes.

reaction | equation | compartment | EC | gene rule | PMID
adenosylmethionine decarboxylase | H+ + S-adenosyl-L-methionine => CO2 + S-adenosylmethioninamine | cytoplasm | 4.1.1.50 | SPE2 | 3087344
spermine synthase | S-adenosylmethioninamine + spermidine => 5'-S-methyl-5'-thioadenosine + H+ + spermine | cytoplasm | 2.5.1.22 | SPE4 | -
poylamine oxidase | H2O + oxygen + spermine => 3-aminopropanal + hydrogen peroxide + spermidine | cytoplasm | 1.5.3.17 | FMS1 | 12670477
deoxyhypusine synthase, cytosolic/mitochondrial | H2O [cytoplasm] + spermidine [cytoplasm] + ubiquinone-6 [mitochondrion] => 4-aminobutanal [cytoplasm] + trimethylenediamine [cytoplasm] + ubiquinol-6 [mitochondrion] | several | 2.5.1.46 | DYS1 | -
4-Aminobutyraldehyde:NAD+ oxidoreductase | 4-aminobutanal + H2O + NADP(+) <=> gamma-aminobutyrate + 2 H+ + NADPH | cytoplasm | 1.2.1.3 | HFD1 | -
4-aminobutanal:NAD+ 1-oxidoreductase; 4-aminobutyraldehyde:NAD+ oxidoreductase | 4-aminobutanal + H2O + NAD => gamma-aminobutyrate + 2 H+ + NADH | cytoplasm | 1.2.1.3 | HFD1 | -
spermidine acetyltransferase | acetyl-CoA + spermidine => CoA + H+ + N(1)-acetylspermidine | cytoplasm | - | - | -
diamine transaminase | acetyl-CoA + spermine => CoA + H+ + N(1)-acetylspermine | cytoplasm | - | PAA1 | -
Aminobutyraldehyde dehydrogenase | 4-aminobutanal + H2O + NAD => gamma-aminobutyrate + 2 H+ + NADH | mitochondrion | 1.2.1.5 | ALD4 | -
L-erythro-4-hydroxyglutamate:2-oxoglutarate aminotransferase | 2-oxoglutarate + erythro-4-hydroxy-L-glutamic acid => 4-hydroxy-2-oxoglutarate + L-glutamate | cytoplasm | 2.6.1.1 | AAT2 | -
glutamate 5-kinase | ATP + L-glutamate => ADP + L-gamma-glutamyl phosphate | cytoplasm | 2.7.2.11 | PRO1 | -
glutamate-5-semialdehyde dehydrogenase | H+ + L-gamma-glutamyl phosphate + NADPH => L-glutamic 5-semialdehyde + NADP(+) + phosphate | cytoplasm | 1.2.1.41 | PRO2 | -
L-glutamate 5-semialdehyde dehydratase | L-glutamic 5-semialdehyde <=> 1-pyrroline-5-carboxylate + H+ + H2O | cytoplasm | - | - | -
pyrroline-5-carboxylate reductase | 1-pyrroline-5-carboxylate + 2 H+ + NADPH => L-proline + NADP(+) | cytoplasm | 1.5.1.2 | PRO3 | -
L-erythro-4-hydroxyglutamate:2-oxoglutarate aminotransferase | 2-oxoglutarate + erythro-4-hydroxy-L-glutamic acid => 4-hydroxy-2-oxoglutarate + L-glutamate | peroxisome | 2.6.1.1 | AAT2 | -
ornithine decarboxylase | H+ + ornithine => CO2 + putrescine | cytoplasm | 4.1.1.17 | SPE1 | -
L-1-pyrroline-3-hydroxy-5-carboxylate spontaneous conversion to L-4-hydroxyglutamate semialdehyde | 1-pyrroline-3-hydroxy-5-carboxylic acid + H+ + H2O => L-4-hydroxyglutamic semialdehyde | mitochondrion | - | - | -
N4-Acetylaminobutanal:NAD+ oxidoreductase | H2O + NAD + N4-Acetylaminobutanal <=> 2 H+ + NADH + 4-Acetamidobutanoate | cytoplasm | 1.2.1.3 | HFD1 | -
R07420 | N-phosphocreatine => phosphate + creatinine | cytoplasm | - | - | -
ATP:L-arginine Nomega-phosphotransferase | ADP + H+ + N(omega)-phospho-L-arginine <=> ATP + L-arginine | cytoplasm | 2.7.3.3 | - | -
L-hydroxyproline reductase (NADP) | 1-pyrroline-3-hydroxy-5-carboxylic acid + 2 H+ + NADPH => NADP(+) + trans-4-hydroxy-L-proline | cytoplasm | 1.5.1.2 | PRO3 | -
trans-4-hydroxy-L-proline dehydrogenase | NAD + trans-4-hydroxy-L-proline <=> 1-pyrroline-3-hydroxy-5-carboxylic acid + 2 H+ + NADH | cytoplasm | 1.5.1.2 | PRO3 | -